Glycolysis/gluconeogenesis in Myroides odoratimimus CCUG 12700
Subsystem of AGORA2 Myroides odoratimimus CCUG 12700, a genome-scale metabolic model of Myroides odoratimimus CCUG 12700, version 2.01. It holds 19 reactions and 20 genes.
Reactions are grouped by the subsystem they have in other AGORA2 strains.

1. Acetyl Coenzyme A Synthetase, EC 6.2.1.1
   Acetate + ATP + CoA -> Acetyl-CoA + AMP + Diphosphate  (cytoplasm)
   Genes: HMPREF9713_RS04335 or HMPREF9713_RS01680
   Rhea 23179; KEGG R00235; MetaNetX MNXR95413

2. pyruvate dehydrogenase (dihydrolipoamide) reversible, EC 2.3.1.12
   S-Acetyldihydrolipoamide + CoA <-> Acetyl-CoA + dihydrolipoamide  (cytoplasm)
   Genes: HMPREF9713_RS16055
   MetaNetX MNXR55828

3. pyruvate dehydrogenase (dihydrolipoamide dehydrogenase), EC 1.8.1.4
   dihydrolipoamide + NAD+ -> H+ + lipoamide + NADH  (cytoplasm)
   Genes: HMPREF9713_RS09775 or HMPREF9713_RS09775 or HMPREF9713_RS05005
   MetaNetX MNXR55548

4. pyruvate dehydrogenase (lipoamide), EC 1.2.4.1
   H+ + lipoamide + Pyruvate -> S-Acetyldihydrolipoamide + CO2  (cytoplasm)

5. alcohol dehydrogenase (ethanol), EC 1.1.1.1, 1.1.1.71
   Ethanol + NAD+ <-> Acetaldehyde + H+ + NADH  (cytoplasm)
   Genes: HMPREF9713_RS07105 or HMPREF9713_RS02855
   Rhea 25293; KEGG R00754; MetaNetX MNXR95725

6. Enolase, EC 4.2.1.11
   D-Glycerate 2-phosphate <-> H2O + Phosphoenolpyruvate  (cytoplasm)
   Genes: HMPREF9713_RS16580
   Rhea 10167; KEGG R00658; MetaNetX MNXR97932

7. Pyruvate Kinase, EC 2.7.1.40
   ADP + H+ + Phosphoenolpyruvate -> ATP + Pyruvate  (cytoplasm)
   Genes: HMPREF9713_RS14505
   Rhea 18160; KEGG R00200; MetaNetX MNXR103371

8. Phosphofructokinase, EC 2.7.1.11
   ATP + D-Tagatose 6-phosphate -> ADP + H+ + D-Tagatose 1,6-biphosphate  (cytoplasm)
   Genes: HMPREF9713_RS06970
   MetaNetX MNXR4173

9. Phosphoglycerate Mutase, EC 5.4.2.1, 5.4.2.11, 5.4.2.12
   D-Glycerate 2-phosphate <-> 3-Phospho-D-glycerate  (cytoplasm)
   Genes: HMPREF9713_RS12735
   Rhea 15904; KEGG R01518; MetaNetX MNXR102547

10. Phosphoglycerate Kinase, EC 2.7.2.3
   3-Phospho-D-glycerate + ATP <-> 3-Phospho-D-glyceroyl phosphate + ADP  (cytoplasm)
   Genes: HMPREF9713_RS10690
   Rhea 14804; KEGG R01512; MetaNetX MNXR102538

11. Glyceraldehyde-3-Phosphate Dehydrogenase, EC 1.2.1.12, 1.2.1.59
   Glyceraldehyde 3-phosphate + NAD+ + phosphate <-> 3-Phospho-D-glyceroyl phosphate + H+ + NADH  (cytoplasm)
   Genes: HMPREF9713_RS06965 or HMPREF9713_RS08285 or HMPREF9713_RS09130
   Rhea 10303; KEGG R01061; MetaNetX MNXR100040

12. Phosphoglucomutase, EC 5.4.2.2, 5.4.2.5, 5.4.2.8
   D-Glucose 1-phosphate <-> D-Glucose 6-phosphate  (cytoplasm)
   Genes: HMPREF9713_RS00415
   KEGG R08639; MetaNetX MNXR102548

13. alpha-D-Glucose 6-phosphate ketol-isomerase, EC 5.3.1.9
   D-Glucose 6-phosphate <-> beta-D-glucose 6-phosphate  (cytoplasm)
   Genes: HMPREF9713_RS11435
   MetaNetX MNXR69084

14. beta-D-Glucose 6-phosphate ketol-isomerase, EC 5.3.1.9
   beta-D-glucose 6-phosphate <-> D-Fructose 6-phosphate  (cytoplasm)
   Genes: HMPREF9713_RS11435
   MetaNetX MNXR82946

15. Phosphofructokinase, EC 2.7.1.11
   ATP + D-Fructose 6-phosphate -> ADP + D-Fructose 1,6-bisphosphate + H+  (cytoplasm)
   Genes: HMPREF9713_RS06970
   MetaNetX MNXR102507

16. Fructose-Bisphosphate Aldolase, EC 4.1.2.13
   D-Fructose 1,6-bisphosphate <-> Dihydroxyacetone phosphate + Glyceraldehyde 3-phosphate  (cytoplasm)
   Genes: HMPREF9713_RS13760
   Rhea 14732; KEGG R01068; MetaNetX MNXR99459

17. Triose-Phosphate Isomerase, EC 5.3.1.1
   Dihydroxyacetone phosphate <-> Glyceraldehyde 3-phosphate  (cytoplasm)
   Genes: HMPREF9713_RS01195
   KEGG R01015; MetaNetX MNXR104918

18. Fructose-Bisphosphatase, EC 3.1.3.11
   D-Fructose 1,6-bisphosphate + H2O -> D-Fructose 6-phosphate + phosphate  (cytoplasm)
   Genes: HMPREF9713_RS11545
   MetaNetX MNXR99465

19. Glucose-6-Phosphate Isomerase, EC 5.3.1.9
   D-Glucose 6-phosphate <-> D-Fructose 6-phosphate  (cytoplasm)
   Genes: HMPREF9713_RS11435
   MetaNetX MNXR102535

Genes: HMPREF9713_RS04335, HMPREF9713_RS01680, HMPREF9713_RS07105, HMPREF9713_RS02855, HMPREF9713_RS16580, HMPREF9713_RS13760, HMPREF9713_RS11545, HMPREF9713_RS11435, HMPREF9713_RS06965, HMPREF9713_RS08285, HMPREF9713_RS09130, HMPREF9713_RS16055, HMPREF9713_RS09775, HMPREF9713_RS05005, HMPREF9713_RS06970, HMPREF9713_RS10690, HMPREF9713_RS12735, HMPREF9713_RS00415, HMPREF9713_RS14505, HMPREF9713_RS01195